Biosynthesis of secondary metabolites - Cyanobacterium endosymbiont of Epithemia turgida (part 1 of 2)
KEGG pathway ceo01110
Organism: Cyanobacterium endosymbiont of Epithemia turgida (Prokaryotes > Bacteria > Cyanobacteriota > unclassified Cyanobacteria)
Projected from a reference pathway through KEGG orthologs, so not all of it need apply to this organism.
Class: Pathway map

[Lycopene biosynthesis, geranylgeranyl-PP => lycopene (module M00097, complete in this genome)]
1) Geranylgeranyl diphosphate <=> Prephytoene diphosphate. 2 Geranylgeranyl diphosphate <=> Diphosphate + Prephytoene diphosphate (R02065, EC 2.5.1.32). Catalysed by 15-cis-phytoene synthase: crtB (ETSB_0716).
2) Prephytoene diphosphate <=> 15-cis-Phytoene. Prephytoene diphosphate <=> Diphosphate + 15-cis-Phytoene (R04218, EC 2.5.1.32). Catalysed by 15-cis-phytoene synthase: crtB.
3) 15-cis-Phytoene <=> 15,9'-dicis-Phytofluene. 15-cis-Phytoene + Plastoquinone <=> 15,9'-dicis-Phytofluene + Plastoquinol (R09653, EC 1.3.5.5). Catalysed by 15-cis-phytoene desaturase: ETSB_0715.
4) 15,9'-dicis-Phytofluene <=> 9,15,9'-tricis-zeta-Carotene. 15,9'-dicis-Phytofluene + Plastoquinone <=> 9,15,9'-tricis-zeta-Carotene + Plastoquinol (R09654, EC 1.3.5.5). Catalysed by 15-cis-phytoene desaturase: ETSB_0715.
5) 9,15,9'-tricis-zeta-Carotene <=> 9,9'-dicis-zeta-Carotene (R09655, EC 5.2.1.12). Catalysed by zeta-carotene isomerase: ETSB_1488.
6) 9,9'-dicis-zeta-Carotene <=> 7,9,9'-tricis-Neurosporene. 9,9'-dicis-zeta-Carotene + Quinone <=> 7,9,9'-tricis-Neurosporene + Hydroquinone (R09656, EC 1.3.5.6). Catalysed by zeta-carotene desaturase: crtQ (ETSB_0758).
7) 7,9,9'-tricis-Neurosporene <=> 7,9,7',9'-tetracis-Lycopene. 7,9,9'-tricis-Neurosporene + Quinone <=> 7,9,7',9'-tetracis-Lycopene + Hydroquinone (R09658, EC 1.3.5.6). Catalysed by zeta-carotene desaturase: crtQ.
8) 7,9,7',9'-tetracis-Lycopene <=> Lycopene (R07512, EC 5.2.1.13). Catalysed by prolycopene isomerase: ETSB_1929.
9) From the product of step 2: 15-cis-Phytoene <=> all-trans-Phytofluene. Reaction R09692. No gene is listed for this step.
10) all-trans-Phytofluene <=> all-trans-zeta-Carotene. all-trans-Phytofluene + Acceptor <=> all-trans-zeta-Carotene + Reduced acceptor (R04787, EC 1.3.5.5). Catalysed by 15-cis-phytoene desaturase: ETSB_0715.
11) all-trans-zeta-Carotene <=> all-trans-Neurosporene. all-trans-zeta-Carotene + Reduced acceptor + Oxygen <=> all-trans-Neurosporene + 2 H2O + Acceptor (R04798, EC 1.3.5.6). Catalysed by zeta-carotene desaturase: crtQ.
12) all-trans-Neurosporene <=> Lycopene. all-trans-Neurosporene + Reduced acceptor + Oxygen <=> Lycopene + Acceptor + 2 H2O (R04800, EC 1.3.5.6). Catalysed by zeta-carotene desaturase: crtQ.

[Valine/isoleucine biosynthesis, pyruvate => valine / 2-oxobutanoate => isoleucine (module M00019, complete in this genome)]
1) Pyruvate <=> (S)-2-Acetolactate. (S)-2-Acetolactate + CO2 <=> 2 Pyruvate (R00226, EC 2.2.1.6). Catalysed by acetolactate synthase I/II/III large subunit: ilvG (ETSB_0763); acetolactate synthase I/III small subunit: ilvH (ETSB_0578).
2) (S)-2-Acetolactate <=> 3-Hydroxy-3-methyl-2-oxobutanoic acid (R05071, EC 1.1.1.86). Catalysed by ketol-acid reductoisomerase: ilvC (ETSB_0726).
3) 3-Hydroxy-3-methyl-2-oxobutanoic acid <=> (R)-2,3-Dihydroxy-3-methylbutanoate. (R)-2,3-Dihydroxy-3-methylbutanoate + NADP+ <=> 3-Hydroxy-3-methyl-2-oxobutanoic acid + NADPH + H+ (R04440, EC 1.1.1.86). Catalysed by ketol-acid reductoisomerase: ilvC.
- Alternative to steps 2-3: (S)-2-Acetolactate => (R)-2,3-Dihydroxy-3-methylbutanoate. (R)-2,3-Dihydroxy-3-methylbutanoate + NADP+ <=> (S)-2-Acetolactate + NADPH + H+ (R04439, EC 1.1.1.86). Catalysed by ketol-acid reductoisomerase: ilvC.
4) (R)-2,3-Dihydroxy-3-methylbutanoate <=> 3-Methyl-2-oxobutanoic acid. (R)-2,3-Dihydroxy-3-methylbutanoate <=> 3-Methyl-2-oxobutanoic acid + H2O (R04441, EC 4.2.1.9). Catalysed by dihydroxy-acid dehydratase: ilvD (ETSB_1604).
5) 3-Methyl-2-oxobutanoic acid <=> L-Valine. L-Valine + 2-Oxoglutarate <=> 3-Methyl-2-oxobutanoic acid + L-Glutamate (R01214, EC 2.6.1.42). Catalysed by branched-chain amino acid aminotransferase: ilvE (ETSB_0349).
6) New starting compound: 2-Oxobutanoate <=> (S)-2-Aceto-2-hydroxybutanoate. Pyruvate + 2-Oxobutanoate <=> (S)-2-Aceto-2-hydroxybutanoate + CO2 (R08648, EC 2.2.1.6). Catalysed by acetolactate synthase I/II/III large subunit: ilvG; acetolactate synthase I/III small subunit: ilvH.
7) (S)-2-Aceto-2-hydroxybutanoate <=> (R)-3-Hydroxy-3-methyl-2-oxopentanoate (R05069, EC 1.1.1.86). Catalysed by ketol-acid reductoisomerase: ilvC.
8) (R)-3-Hydroxy-3-methyl-2-oxopentanoate <=> (R)-2,3-Dihydroxy-3-methylpentanoate. (R)-2,3-Dihydroxy-3-methylpentanoate + NADP+ <=> (R)-3-Hydroxy-3-methyl-2-oxopentanoate + NADPH + H+ (R05068, EC 1.1.1.86). Catalysed by ketol-acid reductoisomerase: ilvC.
9) (R)-2,3-Dihydroxy-3-methylpentanoate <=> (S)-3-Methyl-2-oxopentanoic acid. (R)-2,3-Dihydroxy-3-methylpentanoate <=> (S)-3-Methyl-2-oxopentanoic acid + H2O (R05070, EC 4.2.1.9). Catalysed by dihydroxy-acid dehydratase: ilvD.
10) (S)-3-Methyl-2-oxopentanoic acid <=> L-Isoleucine. L-Isoleucine + 2-Oxoglutarate <=> (S)-3-Methyl-2-oxopentanoic acid + L-Glutamate (R02199, EC 2.6.1.42). Catalysed by branched-chain amino acid aminotransferase: ilvE.

[Heme biosynthesis, plants and bacteria, glutamate => heme (module M00121, complete in this genome)]
1) L-Glutamate <=> L-Glutamyl-tRNA(Glu). tRNA(Glu) + L-Glutamate + ATP <=> L-Glutamyl-tRNA(Glu) + Diphosphate + AMP (R05578, EC 6.1.1.17). Catalysed by glutamyl-tRNA synthetase: gltX (ETSB_0816).
2) L-Glutamyl-tRNA(Glu) <=> (S)-4-Amino-5-oxopentanoate. L-Glutamyl-tRNA(Glu) + NADPH + H+ <=> (S)-4-Amino-5-oxopentanoate + tRNA(Glu) + NADP+ (R04109, EC 1.2.1.70). Catalysed by glutamyl-tRNA reductase: hemA (ETSB_1051).
3) (S)-4-Amino-5-oxopentanoate <=> 5-Aminolevulinate. 5-Aminolevulinate <=> (S)-4-Amino-5-oxopentanoate (R02272, EC 5.4.3.8). Catalysed by glutamate-1-semialdehyde 2,1-aminomutase: hemL (ETSB_0732).
4) 5-Aminolevulinate <=> Porphobilinogen. 2 5-Aminolevulinate <=> Porphobilinogen + 2 H2O (R00036, EC 4.2.1.24). Catalysed by porphobilinogen synthase: hemB (ETSB_1034).
5) Porphobilinogen <=> Hydroxymethylbilane. 4 Porphobilinogen + H2O <=> Hydroxymethylbilane + 4 Ammonia (R00084, EC 2.5.1.61). Catalysed by hydroxymethylbilane synthase: hemC (ETSB_0756).
6) Hydroxymethylbilane <=> Uroporphyrinogen III. Hydroxymethylbilane <=> Uroporphyrinogen III + H2O (R03165, EC 4.2.1.75). Catalysed by uroporphyrinogen III methyltransferase / synthase: hemD (ETSB_0656).
7) Uroporphyrinogen III <=> Coproporphyrinogen III. Uroporphyrinogen III <=> Coproporphyrinogen III + 4 CO2 (R03197, EC 4.1.1.37). Catalysed by uroporphyrinogen decarboxylase: hemE (ETSB_1240).
8) Coproporphyrinogen III <=> Protoporphyrinogen IX. Coproporphyrinogen III + Oxygen <=> Protoporphyrinogen IX + 2 CO2 + 2 H2O (R03220, EC 1.3.3.3). Catalysed by coproporphyrinogen III oxidase: hemF (ETSB_0757). Alternatively: Coproporphyrinogen III + 2 S-Adenosyl-L-methionine <=> Protoporphyrinogen IX + 2 CO2 + 2 L-Methionine + 2 5'-Deoxyadenosine (R06895, EC 1.3.98.3). Catalysed by oxygen-independent coproporphyrinogen III oxidase: hemN (ETSB_0157).
9) Protoporphyrinogen IX => Protoporphyrin. Protoporphyrinogen IX + 3 Acceptor <=> Protoporphyrin + 3 Reduced acceptor (R12605, EC 1.3.99.-). Catalysed by protoporphyrinogen IX oxidase: ETSB_1174.
10) Protoporphyrin <=> Heme. Protoporphyrin + Fe2+ <=> Heme + 2 H+ (R00310, EC 4.98.1.1). Catalysed by protoporphyrin/coproporphyrin ferrochelatase: hemH (ETSB_0121).

[Lysine biosynthesis, DAP aminotransferase pathway, aspartate => lysine (module M00527, complete in this genome)]
1) L-Aspartate <=> 4-Phospho-L-aspartate. ATP + L-Aspartate <=> ADP + 4-Phospho-L-aspartate (R00480, EC 2.7.2.4). Catalysed by aspartate kinase: lysC (ETSB_1592).
2) 4-Phospho-L-aspartate <=> L-Aspartate 4-semialdehyde. L-Aspartate 4-semialdehyde + Orthophosphate + NADP+ <=> 4-Phospho-L-aspartate + NADPH + H+ (R02291, EC 1.2.1.11). Catalysed by aspartate-semialdehyde dehydrogenase: asd (ETSB_0699).
3) L-Aspartate 4-semialdehyde <=> (2S,4S)-4-Hydroxy-2,3,4,5-tetrahydrodipicolinate. L-Aspartate 4-semialdehyde + Pyruvate <=> (2S,4S)-4-Hydroxy-2,3,4,5-tetrahydrodipicolinate + H2O (R10147, EC 4.3.3.7). Catalysed by 4-hydroxy-tetrahydrodipicolinate synthase: dapA (ETSB_0698).
4) (2S,4S)-4-Hydroxy-2,3,4,5-tetrahydrodipicolinate <=> 2,3,4,5-Tetrahydrodipicolinate. 2,3,4,5-Tetrahydrodipicolinate + NAD+ + H2O <=> (2S,4S)-4-Hydroxy-2,3,4,5-tetrahydrodipicolinate + NADH + H+ (R04198, EC 1.17.1.8). Catalysed by 4-hydroxy-tetrahydrodipicolinate reductase: dapB (ETSB_0853). Alternatively: 2,3,4,5-Tetrahydrodipicolinate + NADP+ + H2O <=> (2S,4S)-4-Hydroxy-2,3,4,5-tetrahydrodipicolinate + NADPH + H+ (R04199, EC 1.17.1.8). Catalysed by 4-hydroxy-tetrahydrodipicolinate reductase: dapB.
5) 2,3,4,5-Tetrahydrodipicolinate <=> LL-2,6-Diaminoheptanedioate. LL-2,6-Diaminoheptanedioate + 2-Oxoglutarate <=> 2,3,4,5-Tetrahydrodipicolinate + L-Glutamate + H2O (R07613, EC 2.6.1.83). Catalysed by LL-diaminopimelate aminotransferase: ETSB_0061, ETSB_0604.
6) LL-2,6-Diaminoheptanedioate <=> meso-2,6-Diaminoheptanedioate (R02735, EC 5.1.1.7). Catalysed by diaminopimelate epimerase: dapF (ETSB_1440).
7) meso-2,6-Diaminoheptanedioate <=> L-Lysine. meso-2,6-Diaminoheptanedioate <=> L-Lysine + CO2 (R00451, EC 4.1.1.20). Catalysed by diaminopimelate decarboxylase: lysA (ETSB_1498).

[Tryptophan biosynthesis, chorismate => tryptophan (module M00023, complete in this genome)]
1) Chorismate <=> Anthranilate. Chorismate + Ammonia <=> Anthranilate + Pyruvate + H2O (R00985, EC 4.1.3.27). Catalysed by anthranilate synthase component I: trpE (ETSB_1521); anthranilate synthase component II: trpG (ETSB_1804). Alternatively: Chorismate + L-Glutamine <=> Anthranilate + Pyruvate + L-Glutamate (R00986, EC 4.1.3.27). Catalysed by anthranilate synthase component I: trpE; anthranilate synthase component II: trpG.
2) Anthranilate <=> N-(5-Phospho-D-ribosyl)anthranilate. N-(5-Phospho-D-ribosyl)anthranilate + Diphosphate <=> Anthranilate + 5-Phospho-alpha-D-ribose 1-diphosphate (R01073, EC 2.4.2.18). Catalysed by anthranilate phosphoribosyltransferase: trpD (ETSB_0888).
3) N-(5-Phospho-D-ribosyl)anthranilate <=> 1-(2-Carboxyphenylamino)-1-deoxy-D-ribulose 5-phosphate (R03509, EC 5.3.1.24). Catalysed by phosphoribosylanthranilate isomerase: trpF (ETSB_0772).
4) 1-(2-Carboxyphenylamino)-1-deoxy-D-ribulose 5-phosphate <=> Indoleglycerol phosphate. 1-(2-Carboxyphenylamino)-1-deoxy-D-ribulose 5-phosphate <=> Indoleglycerol phosphate + CO2 + H2O (R03508, EC 4.1.1.48). Catalysed by indole-3-glycerol phosphate synthase: trpC (ETSB_1098).
5) Indoleglycerol phosphate <=> L-Tryptophan. L-Serine + Indoleglycerol phosphate <=> L-Tryptophan + D-Glyceraldehyde 3-phosphate + H2O (R02722, EC 4.2.1.20). Catalysed by tryptophan synthase alpha chain: trpA (ETSB_1112); tryptophan synthase beta chain: trpB (ETSB_1088).

[Threonine biosynthesis, aspartate => homoserine => threonine (module M00018, complete in this genome)]
1) L-Aspartate <=> 4-Phospho-L-aspartate. Reaction R00480 (lysC), as in step 1 of module M00527.
2) 4-Phospho-L-aspartate <=> L-Aspartate 4-semialdehyde. Reaction R02291 (asd), as in step 2 of module M00527.
3) L-Aspartate 4-semialdehyde <=> L-Homoserine. L-Homoserine + NAD+ <=> L-Aspartate 4-semialdehyde + NADH + H+ (R01773, EC 1.1.1.3). Catalysed by homoserine dehydrogenase: thrA (ETSB_0996). Alternatively: L-Homoserine + NADP+ <=> L-Aspartate 4-semialdehyde + NADPH + H+ (R01775, EC 1.1.1.3). Catalysed by homoserine dehydrogenase: thrA.
4) L-Homoserine <=> O-Phospho-L-homoserine. ATP + L-Homoserine <=> ADP + O-Phospho-L-homoserine (R01771, EC 2.7.1.39). Catalysed by homoserine kinase: thrB (ETSB_0428).
5) O-Phospho-L-homoserine <=> L-Threonine. O-Phospho-L-homoserine + H2O <=> L-Threonine + Orthophosphate (R01466, EC 4.2.3.1). Catalysed by threonine synthase: thrC (ETSB_0179), thrC1 (ETSB_0286).

[Leucine biosynthesis, 2-oxoisovalerate => 2-oxoisocaproate (module M00432, complete in this genome)]
1) 3-Methyl-2-oxobutanoic acid + Acetyl-CoA <=> alpha-Isopropylmalate. alpha-Isopropylmalate + CoA <=> Acetyl-CoA + 3-Methyl-2-oxobutanoic acid + H2O (R01213, EC 2.3.3.13). Catalysed by 2-isopropylmalate synthase: leuA (ETSB_1152), ETSB_1678.
2) alpha-Isopropylmalate <=> (2R,3S)-3-Isopropylmalate. alpha-Isopropylmalate <=> 2-Isopropylmaleate + H2O (R03968, EC 4.2.1.33). Catalysed by 3-isopropylmalate/(R)-2-methylmalate dehydratase large subunit: leuC (ETSB_1258); 3-isopropylmalate/(R)-2-methylmalate dehydratase small subunit: leuD (ETSB_0777). Then: (2R,3S)-3-Isopropylmalate <=> 2-Isopropylmaleate + H2O (R04001, EC 4.2.1.33). Catalysed by 3-isopropylmalate/(R)-2-methylmalate dehydratase large subunit: leuC; 3-isopropylmalate/(R)-2-methylmalate dehydratase small subunit: leuD.
3) (2R,3S)-3-Isopropylmalate => 4-Methyl-2-oxopentanoate. (2R,3S)-3-Isopropylmalate + NAD+ <=> (2S)-2-Isopropyl-3-oxosuccinate + NADH + H+ (R04426, EC 1.1.1.85). Catalysed by 3-isopropylmalate dehydrogenase: leuB (ETSB_0168). Then: 4-Methyl-2-oxopentanoate + CO2 <=> (2S)-2-Isopropyl-3-oxosuccinate (R01652). Non-enzymatic.

[Zeaxanthin biosynthesis, lycopene => beta-carotene => zeaxanthin (module M01045, complete in this genome)]
1) Lycopene <=> gamma-Carotene (R05341, EC 5.5.1.19). Catalysed by lycopene cyclase CruA: ETSB_0653.
2) gamma-Carotene <=> beta-Carotene (R03824, EC 5.5.1.19). Catalysed by lycopene cyclase CruA: ETSB_0653.
3) beta-Carotene <=> beta-Cryptoxanthin. beta-Carotene + 2 Reduced ferredoxin + H+ + Oxygen <=> beta-Cryptoxanthin + 2 Oxidized ferredoxin + H2O (R07558, EC 1.14.13.-). Catalysed by beta-carotene hydroxylase: crtR (ETSB_0218).
4) beta-Cryptoxanthin <=> Zeaxanthin. beta-Cryptoxanthin + 2 Reduced ferredoxin + H+ + Oxygen <=> Zeaxanthin + 2 Oxidized ferredoxin + H2O (R07559, EC 1.14.13.-). Catalysed by beta-carotene hydroxylase: crtR.

[Cysteine biosynthesis, serine => cysteine (module M00021, complete in this genome)]
1) L-Serine <=> O-Acetyl-L-serine. L-Serine + Acetyl-CoA <=> O-Acetyl-L-serine + CoA (R00586, EC 2.3.1.30). Catalysed by serine O-acetyltransferase: cysE2 (ETSB_1477), cysE1 (ETSB_1882).
2) O-Acetyl-L-serine + Hydrogen sulfide <=> L-Cysteine. O-Acetyl-L-serine + Hydrogen sulfide <=> L-Cysteine + Acetate (R00897, EC 2.5.1.47). Catalysed by cysteine synthase: cysK (ETSB_0474), ETSB_1383.

[Histidine biosynthesis, PRPP => histidine (module M00026, partly present)]
1) 5-Phospho-alpha-D-ribose 1-diphosphate <=> 1-(5-Phospho-D-ribosyl)-ATP. 1-(5-Phospho-D-ribosyl)-ATP + Diphosphate <=> ATP + 5-Phospho-alpha-D-ribose 1-diphosphate (R01071, EC 2.4.2.17). Catalysed by ATP phosphoribosyltransferase: hisG (ETSB_1751); ATP phosphoribosyltransferase regulatory subunit: hisZ (ETSB_1268).
2) 1-(5-Phospho-D-ribosyl)-ATP <=> Phosphoribosyl-AMP. 1-(5-Phospho-D-ribosyl)-ATP + H2O <=> Phosphoribosyl-AMP + Diphosphate (R04035, EC 3.6.1.31). Catalysed by phosphoribosyl-AMP cyclohydrolase / phosphoribosyl-ATP pyrophosphohydrolase: hisIE (ETSB_1849).
3) Phosphoribosyl-AMP <=> 5-(5-Phospho-D-ribosylaminoformimino)-1-(5-phosphoribosyl)-imidazole-4-carboxamide. Phosphoribosyl-AMP + H2O <=> 5-(5-Phospho-D-ribosylaminoformimino)-1-(5-phosphoribosyl)-imidazole-4-carboxamide (R04037, EC 3.5.4.19). Catalysed by phosphoribosyl-AMP cyclohydrolase / phosphoribosyl-ATP pyrophosphohydrolase: hisIE.
4) 5-(5-Phospho-D-ribosylaminoformimino)-1-(5-phosphoribosyl)-imidazole-4-carboxamide <=> N-(5'-Phospho-D-1'-ribulosylformimino)-5-amino-1-(5''-phospho-D-ribosyl)-4-imidazolecarboxamide (R04640, EC 5.3.1.16). Catalysed by phosphoribosylformimino-5-aminoimidazole carboxamide ribotide isomerase: hisA (ETSB_0239).
5) N-(5'-Phospho-D-1'-ribulosylformimino)-5-amino-1-(5''-phospho-D-ribosyl)-4-imidazolecarboxamide <=> D-erythro-1-(Imidazol-4-yl)glycerol 3-phosphate. N-(5'-Phospho-D-1'-ribulosylformimino)-5-amino-1-(5''-phospho-D-ribosyl)-4-imidazolecarboxamide + L-Glutamine <=> D-erythro-1-(Imidazol-4-yl)glycerol 3-phosphate + 1-(5'-Phosphoribosyl)-5-amino-4-imidazolecarboxamide + L-Glutamate (R04558, EC 4.3.2.10). Catalysed by imidazole glycerol-phosphate synthase subunit HisF: hisF (ETSB_1267); imidazole glycerol-phosphate synthase subunit HisH: hisH (ETSB_0111).
6) D-erythro-1-(Imidazol-4-yl)glycerol 3-phosphate <=> 3-(Imidazol-4-yl)-2-oxopropyl phosphate. D-erythro-1-(Imidazol-4-yl)glycerol 3-phosphate <=> 3-(Imidazol-4-yl)-2-oxopropyl phosphate + H2O (R03457, EC 4.2.1.19). Catalysed by imidazoleglycerol-phosphate dehydratase: hisB (ETSB_1392).
7) 3-(Imidazol-4-yl)-2-oxopropyl phosphate <=> L-Histidinol phosphate. L-Histidinol phosphate + 2-Oxoglutarate <=> 3-(Imidazol-4-yl)-2-oxopropyl phosphate + L-Glutamate (R03243, EC 2.6.1.9). Catalysed by histidinol-phosphate aminotransferase: hisC (ETSB_0493).
8) L-Histidinol phosphate <=> L-Histidinol. Reaction R03013. No gene is listed for this step.
9) L-Histidinol <=> L-Histidinal. L-Histidinol + NAD+ <=> L-Histidinal + NADH + H+ (R03012, EC 1.1.1.23). Catalysed by histidinol dehydrogenase: hisD (ETSB_1313).
10) L-Histidinal <=> L-Histidine. L-Histidinal + H2O + NAD+ <=> L-Histidine + NADH + H+ (R01163, EC 1.1.1.23). Catalysed by histidinol dehydrogenase: hisD.

[Riboflavin biosynthesis, plants and bacteria, GTP => riboflavin/FMN/FAD (module M00125, partly present)]
1) GTP <=> 2,5-Diamino-6-(5-phospho-D-ribosylamino)pyrimidin-4(3H)-one. GTP + 4 H2O <=> Formate + 2,5-Diamino-6-(5-phospho-D-ribosylamino)pyrimidin-4(3H)-one + 2 Orthophosphate (R00425, EC 3.5.4.25). Catalysed by 3,4-dihydroxy 2-butanone 4-phosphate synthase / GTP cyclohydrolase II: ETSB_1645.
2) 2,5-Diamino-6-(5-phospho-D-ribosylamino)pyrimidin-4(3H)-one <=> 5-Amino-6-(5'-phosphoribosylamino)uracil. 2,5-Diamino-6-(5-phospho-D-ribosylamino)pyrimidin-4(3H)-one + H2O <=> 5-Amino-6-(5'-phosphoribosylamino)uracil + Ammonia (R03459, EC 3.5.4.26). Catalysed by diaminohydroxyphosphoribosylaminopyrimidine deaminase / 5-amino-6-(5-phosphoribosylamino)uracil reductase: ribD (ETSB_0748).
3) 5-Amino-6-(5'-phosphoribosylamino)uracil <=> 5-Amino-6-(5'-phospho-D-ribitylamino)uracil. 5-Amino-6-(5'-phospho-D-ribitylamino)uracil + NADP+ <=> 5-Amino-6-(5'-phosphoribosylamino)uracil + NADPH + H+ (R03458, EC 1.1.1.193). Catalysed by diaminohydroxyphosphoribosylaminopyrimidine deaminase / 5-amino-6-(5-phosphoribosylamino)uracil reductase: ribD.
4) 5-Amino-6-(5'-phospho-D-ribitylamino)uracil <=> 5-Amino-6-(1-D-ribitylamino)uracil. Reaction R07280. No gene is listed for this step.
5) New starting compound: D-Ribulose 5-phosphate <=> L-3,4-Dihydroxybutan-2-one 4-phosphate. D-Ribulose 5-phosphate <=> L-3,4-Dihydroxybutan-2-one 4-phosphate + Formate (R07281, EC 4.1.99.12). Catalysed by 3,4-dihydroxy 2-butanone 4-phosphate synthase / GTP cyclohydrolase II: ETSB_1645.
6) 5-Amino-6-(1-D-ribitylamino)uracil + L-3,4-Dihydroxybutan-2-one 4-phosphate <=> 6,7-Dimethyl-8-(D-ribityl)lumazine. 5-Amino-6-(1-D-ribitylamino)uracil + L-3,4-Dihydroxybutan-2-one 4-phosphate <=> 6,7-Dimethyl-8-(D-ribityl)lumazine + 2 H2O + Orthophosphate (R04457, EC 2.5.1.78). Catalysed by 6,7-dimethyl-8-ribityllumazine synthase: ribH (ETSB_1026).
7) 6,7-Dimethyl-8-(D-ribityl)lumazine <=> Riboflavin. 2 6,7-Dimethyl-8-(D-ribityl)lumazine <=> Riboflavin + 5-Amino-6-(1-D-ribitylamino)uracil (R00066, EC 2.5.1.9). Catalysed by riboflavin synthase: ribC (ETSB_0242).
8) Riboflavin <=> FMN. ATP + Riboflavin <=> ADP + FMN (R00549, EC 2.7.1.26). Catalysed by riboflavin kinase / FMN adenylyltransferase: ribF (ETSB_1635).
9) FMN <=> FAD. ATP + FMN <=> Diphosphate + FAD (R00161, EC 2.7.7.2). Catalysed by riboflavin kinase / FMN adenylyltransferase: ribF.

[C5 isoprenoid biosynthesis, non-mevalonate pathway (module M00096, partly present)]
1) D-Glyceraldehyde 3-phosphate + Pyruvate <=> 1-Deoxy-D-xylulose 5-phosphate. Pyruvate + D-Glyceraldehyde 3-phosphate <=> 1-Deoxy-D-xylulose 5-phosphate + CO2 (R05636, EC 2.2.1.7). Catalysed by 1-deoxy-D-xylulose-5-phosphate synthase: dxs (ETSB_0096).
2) 1-Deoxy-D-xylulose 5-phosphate <=> 2-C-Methyl-D-erythritol 4-phosphate. 2-C-Methyl-D-erythritol 4-phosphate + NADP+ <=> 1-Deoxy-D-xylulose 5-phosphate + NADPH + H+ (R05688, EC 1.1.1.267). Catalysed by 1-deoxy-D-xylulose-5-phosphate reductoisomerase: dxr (ETSB_0882).
3) 2-C-Methyl-D-erythritol 4-phosphate <=> 4-(Cytidine 5'-diphospho)-2-C-methyl-D-erythritol. 2-C-Methyl-D-erythritol 4-phosphate + CTP <=> 4-(Cytidine 5'-diphospho)-2-C-methyl-D-erythritol + Diphosphate (R05633, EC 2.7.7.60). Catalysed by 2-C-methyl-D-erythritol 4-phosphate cytidylyltransferase: ispD (ETSB_0839).
4) 4-(Cytidine 5'-diphospho)-2-C-methyl-D-erythritol <=> 2-Phospho-4-(cytidine 5'-diphospho)-2-C-methyl-D-erythritol. 4-(Cytidine 5'-diphospho)-2-C-methyl-D-erythritol + ATP <=> 2-Phospho-4-(cytidine 5'-diphospho)-2-C-methyl-D-erythritol + ADP (R05634, EC 2.7.1.148). Catalysed by 4-diphosphocytidyl-2-C-methyl-D-erythritol kinase: ispE (ETSB_0718).
5) 2-Phospho-4-(cytidine 5'-diphospho)-2-C-methyl-D-erythritol <=> 2-C-Methyl-D-erythritol 2,4-cyclodiphosphate. 2-Phospho-4-(cytidine 5'-diphospho)-2-C-methyl-D-erythritol <=> 2-C-Methyl-D-erythritol 2,4-cyclodiphosphate + CMP (R05637, EC 4.6.1.12). Catalysed by 2-C-methyl-D-erythritol 2,4-cyclodiphosphate synthase: ispF (ETSB_0890).
6) 2-C-Methyl-D-erythritol 2,4-cyclodiphosphate <=> 1-Hydroxy-2-methyl-2-butenyl 4-diphosphate. 2-C-Methyl-D-erythritol 2,4-cyclodiphosphate + 2 Reduced ferredoxin <=> 1-Hydroxy-2-methyl-2-butenyl 4-diphosphate + H2O + 2 Oxidized ferredoxin (R08689, EC 1.17.7.1). Catalysed by (E)-4-hydroxy-3-methylbut-2-enyl-diphosphate synthase: ispG (ETSB_0396). Alternatively: 1-Hydroxy-2-methyl-2-butenyl 4-diphosphate + H2O + Oxidized flavodoxin <=> 2-C-Methyl-D-erythritol 2,4-cyclodiphosphate + Reduced flavodoxin (R10859, EC 1.17.7.3). Catalysed by (E)-4-hydroxy-3-methylbut-2-enyl-diphosphate synthase: ispG.
7) 1-Hydroxy-2-methyl-2-butenyl 4-diphosphate <=> Isopentenyl diphosphate. 1-Hydroxy-2-methyl-2-butenyl 4-diphosphate + 2 Reduced ferredoxin + 2 H+ <=> Isopentenyl diphosphate + 2 Oxidized ferredoxin + H2O (R05884, EC 1.17.7.4). Catalysed by 4-hydroxy-3-methylbut-2-en-1-yl diphosphate reductase: ETSB_1302.
8) Isopentenyl diphosphate <=> Dimethylallyl diphosphate. Reaction R01123. No gene is listed for this step.

[Shikimate pathway, phosphoenolpyruvate + erythrose-4P => chorismate (module M00022, partly present)]
1) Phosphoenolpyruvate + D-Erythrose 4-phosphate <=> 2-Dehydro-3-deoxy-D-arabino-heptonate 7-phosphate. Phosphoenolpyruvate + D-Erythrose 4-phosphate + H2O <=> 2-Dehydro-3-deoxy-D-arabino-heptonate 7-phosphate + Orthophosphate (R01826, EC 2.5.1.54). Catalysed by 3-deoxy-7-phosphoheptulonate synthase: ccmA (ETSB_1350).
2) 2-Dehydro-3-deoxy-D-arabino-heptonate 7-phosphate <=> 3-Dehydroquinate. 2-Dehydro-3-deoxy-D-arabino-heptonate 7-phosphate <=> 3-Dehydroquinate + Orthophosphate (R03083, EC 4.2.3.4). Catalysed by 3-dehydroquinate synthase: aroB (ETSB_1005).
3) 3-Dehydroquinate <=> 3-Dehydroshikimate. 3-Dehydroquinate <=> 3-Dehydroshikimate + H2O (R03084, EC 4.2.1.10). Catalysed by 3-dehydroquinate dehydratase II: aroQ (ETSB_0586).
4) 3-Dehydroshikimate <=> Shikimate. Reaction R02413. No gene is listed for this step.
5) Shikimate <=> Shikimate 3-phosphate. ATP + Shikimate <=> ADP + Shikimate 3-phosphate (R02412, EC 2.7.1.71). Catalysed by shikimate kinase: ETSB_1117.
6) Shikimate 3-phosphate <=> 5-O-(1-Carboxyvinyl)-3-phosphoshikimate. Phosphoenolpyruvate + Shikimate 3-phosphate <=> Orthophosphate + 5-O-(1-Carboxyvinyl)-3-phosphoshikimate (R03460, EC 2.5.1.19). Catalysed by 3-phosphoshikimate 1-carboxyvinyltransferase: aroA (ETSB_1593).
7) 5-O-(1-Carboxyvinyl)-3-phosphoshikimate <=> Chorismate. 5-O-(1-Carboxyvinyl)-3-phosphoshikimate <=> Chorismate + Orthophosphate (R01714, EC 4.2.3.5). Catalysed by chorismate synthase: aroC (ETSB_0018).

[Ornithine-ammonia cycle (module M00978, partly present)]
1) Ammonia <=> L-Glutamine. ATP + L-Glutamate + Ammonia <=> ADP + Orthophosphate + L-Glutamine (R00253, EC 6.3.1.2). Catalysed by glutamine synthetase: glnA (ETSB_1658).
2) L-Glutamine <=> Carbamoyl phosphate. 2 ATP + L-Glutamine + HCO3- + H2O <=> 2 ADP + Orthophosphate + L-Glutamate + Carbamoyl phosphate (R00575, EC 6.3.5.5). Catalysed by carbamoyl-phosphate synthase large subunit: carB (ETSB_1839); carbamoyl-phosphate synthase small subunit: carA (ETSB_0973).
3) Carbamoyl phosphate <=> L-Citrulline. Carbamoyl phosphate + L-Ornithine <=> Orthophosphate + L-Citrulline (R01398, EC 2.1.3.3). Catalysed by ornithine carbamoyltransferase: argF (ETSB_0373).
4) L-Citrulline <=> N-(L-Arginino)succinate. ATP + L-Citrulline + L-Aspartate <=> AMP + Diphosphate + N-(L-Arginino)succinate (R01954, EC 6.3.4.5). Catalysed by argininosuccinate synthase: argG (ETSB_0829).
5) N-(L-Arginino)succinate <=> L-Arginine. N-(L-Arginino)succinate <=> Fumarate + L-Arginine (R01086, EC 4.3.2.1). Catalysed by argininosuccinate lyase: argH (ETSB_0312).
6) L-Arginine <=> CO2 + Ammonia. Reaction R13308. No gene is listed for this step.

[Trehalose biosynthesis, D-glucose-1P => trehalose (module M00565, partly present)]
1) D-Glucose 1-phosphate <=> ADP-glucose. ATP + D-Glucose 1-phosphate <=> Diphosphate + ADP-glucose (R00948, EC 2.7.7.27). Catalysed by glucose-1-phosphate adenylyltransferase: glgC (ETSB_0187).
2) ADP-glucose <=> Amylose. ADP-glucose + Amylose <=> ADP + Amylose (R02421, EC 2.4.1.21). Catalysed by starch synthase: glgA (ETSB_0228).
3) Amylose <=> Starch (R02110, EC 2.4.1.18). Catalysed by 1,4-alpha-glucan branching enzyme: glgB (ETSB_1945).
4) Starch <=> Maltodextrin. Starch + n H2O <=> (n+1) Maltodextrin (R11261, EC 3.2.1.68). Catalysed by isoamylase: glgX (ETSB_0547).
5) Maltodextrin <=> 1-alpha-D-[(1->4)-alpha-D-Glucosyl](n-1)-alpha-D-glucopyranoside. Reaction R01824. No gene is listed for this step.
6) 1-alpha-D-[(1->4)-alpha-D-Glucosyl](n-1)-alpha-D-glucopyranoside <=> alpha,alpha-Trehalose. Reaction R11256. No gene is listed for this step.

[Phenylalanine biosynthesis, chorismate => phenylpyruvate => phenylalanine (module M00024, partly present)]
1) Chorismate <=> Prephenate (R01715, EC 5.4.99.5). Catalysed by chorismate mutase: aroH (ETSB_1222).
2) Prephenate <=> Phenylpyruvate. Prephenate <=> Phenylpyruvate + H2O + CO2 (R01373, EC 4.2.1.51). Catalysed by prephenate dehydratase: pheA (ETSB_0947).
3) Phenylpyruvate <=> L-Phenylalanine. L-Phenylalanine + 2-Oxoglutarate <=> Phenylpyruvate + L-Glutamate (R00694, EC 2.6.1.1, 2.6.1.9). Catalysed by aspartate aminotransferase: aspC (ETSB_0767); histidinol-phosphate aminotransferase: hisC.

[C10-C20 isoprenoid biosynthesis, bacteria (module M00364, partly present)]
1) Dimethylallyl diphosphate + Isopentenyl diphosphate <=> Geranyl diphosphate. Dimethylallyl diphosphate + Isopentenyl diphosphate <=> Diphosphate + Geranyl diphosphate (R01658, EC 2.5.1.1). Catalysed by geranylgeranyl diphosphate synthase, type II: crtE (ETSB_0687).
2) Geranyl diphosphate + Isopentenyl diphosphate <=> trans,trans-Farnesyl diphosphate. Geranyl diphosphate + Isopentenyl diphosphate <=> Diphosphate + trans,trans-Farnesyl diphosphate (R02003, EC 2.5.1.10). Catalysed by geranylgeranyl diphosphate synthase, type II: crtE.
3) trans,trans-Farnesyl diphosphate + Isopentenyl diphosphate <=> Geranylgeranyl diphosphate. trans,trans-Farnesyl diphosphate + Isopentenyl diphosphate <=> Diphosphate + Geranylgeranyl diphosphate (R02061, EC 2.5.1.29). Catalysed by geranylgeranyl diphosphate synthase, type II: crtE.

[Pantothenate biosynthesis, valine/L-aspartate => pantothenate (module M00119, partly present)]
1) L-Valine <=> 3-Methyl-2-oxobutanoic acid. Reaction R01214 (ilvE), as in step 5 of module M00019.
2) 3-Methyl-2-oxobutanoic acid <=> 2-Dehydropantoate. 5,10-Methylenetetrahydrofolate + 3-Methyl-2-oxobutanoic acid + H2O <=> Tetrahydrofolate + 2-Dehydropantoate (R01226, EC 2.1.2.11). Catalysed by 3-methyl-2-oxobutanoate hydroxymethyltransferase: panB (ETSB_1403).
3) 2-Dehydropantoate <=> (R)-Pantoate. Reaction R02472. No gene is listed for this step.
4) New starting compound: L-Aspartate <=> beta-Alanine. Reaction R00489. No gene is listed for this step.
5) (R)-Pantoate + beta-Alanine <=> Pantothenate. ATP + (R)-Pantoate + beta-Alanine <=> AMP + Diphosphate + Pantothenate (R02473, EC 6.3.2.1). Catalysed by pantoate ligase / CMP/dCMP kinase: panC (ETSB_1490).

[Further reactions]
- trans,trans-Farnesyl diphosphate <=> Presqualene diphosphate. 2 trans,trans-Farnesyl diphosphate <=> Diphosphate + Presqualene diphosphate (R00702, EC 2.5.1.21). Catalysed by farnesyl-diphosphate farnesyltransferase: ETSB_0935.
- Presqualene diphosphate <=> Squalene. Presqualene diphosphate + NADPH + H+ <=> Diphosphate + Squalene + NADP+ (R02872, EC 2.5.1.21). Catalysed by farnesyl-diphosphate farnesyltransferase: ETSB_0935.
- 2-Methyl-6-phytylquinol <=> 2,3-Dimethyl-5-phytylquinol. 2-Methyl-6-phytylquinol + S-Adenosyl-L-methionine <=> 2,3-Dimethyl-5-phytylquinol + S-Adenosyl-L-homocysteine (R07501, EC 2.1.1.295). Catalysed by MPBQ/MSBQ methyltransferase: ETSB_0305.
- 6-Geranylgeranyl-2-methylbenzene-1,4-diol <=> 6-Geranylgeranyl-2,3-dimethylbenzene-1,4-diol. S-Adenosyl-L-methionine + 6-Geranylgeranyl-2-methylbenzene-1,4-diol <=> S-Adenosyl-L-homocysteine + 6-Geranylgeranyl-2,3-dimethylbenzene-1,4-diol (R10710, EC 2.1.1.295). Catalysed by MPBQ/MSBQ methyltransferase: ETSB_0305.
- trans-Anhydromevalonate 5-phosphate <=> Isopentenyl phosphate. trans-Anhydromevalonate 5-phosphate <=> Isopentenyl phosphate + CO2 (R12895, EC 4.1.1.126). Catalysed by flavin prenyltransferase: ETSB_0387.
- (5S,6S)-6-Amino-5-hydroxycyclohexa-1,3-diene-1-carboxylate <=> (1R,6S)-6-Amino-5-oxocyclohex-2-ene-1-carboxylate (R09707, EC 5.3.3.17). Catalysed by trans-2,3-dihydro-3-hydroxyanthranilate isomerase: ETSB_1306.
- 2-Phytyl-1,4-naphthoquinone <=> Demethylphylloquinol. 2-Phytyl-1,4-naphthoquinone + NADPH + H+ <=> Demethylphylloquinol + NADP+ (R11061, EC 1.6.5.12). Catalysed by demethylphylloquinone reductase: ndbB (ETSB_0596).
- Glycine <=> L-Serine. 5,10-Methylenetetrahydrofolate + Glycine + H2O <=> Tetrahydrofolate + L-Serine (R00945, EC 2.1.2.1). Catalysed by glycine hydroxymethyltransferase: glyA (ETSB_1876).
